# Metabolic pathways - Citrobacter sp. XT1-2-2 (part 9 of 10)
KEGG pathway cix01100
Organism: Citrobacter sp. XT1-2-2 (Prokaryotes > Bacteria > Enterobacteria > Citrobacter)
Genes are placed on KEGG's reference pathway by orthology. The organism may not use every step.
Only part of this genome's gene assignments is listed here.

Further reactions:
* 3-Hydroxypimeloyl-CoA <=> 3-Oxopimeloyl-CoA. 3-Hydroxypimeloyl-CoA + NAD+ <=> 3-Oxopimeloyl-CoA + NADH + H+ (R05305, EC 1.1.1.35). Catalysed by 3-hydroxyacyl-CoA dehydrogenase / enoyl-CoA hydratase / 3-hydroxybutyryl-CoA epimerase: fadJ; 3-hydroxyacyl-CoA dehydrogenase / enoyl-CoA hydratase / 3-hydroxybutyryl-CoA epimerase / enoyl-CoA isomerase: fadB.
* 3-Oxopimeloyl-CoA <=> Glutaryl-CoA. 3-Oxopimeloyl-CoA + CoA <=> Glutaryl-CoA + Acetyl-CoA (R05586, EC 2.3.1.16). Catalysed by acetyl-CoA acyltransferase: fadI, fadA.
* Biotin <=> Biotinyl-5'-AMP. ATP + Biotin <=> Diphosphate + Biotinyl-5'-AMP (R01074, EC 6.3.4.15). Catalysed by BirA family transcriptional regulator, biotin operon repressor / biotin---[acetyl-CoA-carboxylase] ligase: birA (M4I31_22500).
* Biotinyl-5'-AMP <=> Holo-[carboxylase]. Biotinyl-5'-AMP + Apo-[carboxylase] <=> AMP + Holo-[carboxylase] (R05145, EC 6.3.4.15). Catalysed by BirA family transcriptional regulator, biotin operon repressor / biotin---[acetyl-CoA-carboxylase] ligase: birA.
* Allantoate <=> (S)-Ureidoglycine. Allantoate + H2O <=> (S)-Ureidoglycine + Ammonia + CO2 (R02423, EC 3.5.3.9). Catalysed by allantoate deiminase: allC (M4I31_17315).
* (S)-Ureidoglycine <=> (S)-Ureidoglycolate. (S)-Ureidoglycine + H2O <=> (S)-Ureidoglycolate + Ammonia (R05554, EC 3.5.3.26). Catalysed by (S)-ureidoglycine aminohydrolase: allE (M4I31_17320).
* (S)-Ureidoglycolate <=> Urea. (S)-Ureidoglycolate <=> Glyoxylate + Urea (R00776, EC 4.3.2.3). Catalysed by ureidoglycolate lyase: allA (M4I31_17370).
* Urea <=> HCO3-. Urea + 2 H2O <=> HCO3- + 2 Ammonia (R13420, EC 3.5.1.5). Catalysed by urease subunit alpha: ureC (M4I31_03440); urease subunit beta: M4I31_03445; urease subunit gamma: M4I31_03450.
* HCO3- <=> CO2. HCO3- + H+ <=> CO2 + H2O (R10092, EC 4.2.1.1). Catalysed by carbonic anhydrase: M4I31_05650, can (M4I31_19500); carbonic anhydrase: M4I31_02380.
* (S)-Ureidoglycolate <=> Oxalureate. (S)-Ureidoglycolate + NAD+ <=> Oxalureate + NADH + H+ (R02935, EC 1.1.1.350). Catalysed by ureidoglycolate dehydrogenase (NAD+): allD (M4I31_17310).
* (S)-Ureidoglycolate <=> Oxalureate. (S)-Ureidoglycolate + NADP+ <=> Oxalureate + NADPH + H+ (R02936, EC 1.1.1.154). Catalysed by ureidoglycolate dehydrogenase (NAD+): allD.
* Starch <=> Dextrin. Starch <=> Dextrin + Maltose (R02112, EC 3.2.1.1). Catalysed by alpha-amylase: malS (M4I31_00860), amyA (M4I31_09475).
* Maltodextrin <=> Maltose. Maltodextrin + H2O <=> Maltose (R11262, EC 3.2.1.1). Catalysed by alpha-amylase: malS, amyA.
* Maltose <=> D-Glucose. Maltose + H2O <=> 2 D-Glucose (R00028, EC 3.2.1.20). Catalysed by alpha-glucosidase: malZ.
* Maltose <=> D-Glucose. Amylose + n D-Glucose <=> n Maltose (R05196, EC 2.4.1.25). Catalysed by 4-alpha-glucanotransferase: malQ.
* Tetrahydrobiopterin <=> 7,8-Dihydrobiopterin. Tetrahydrobiopterin + NADP+ <=> 7,8-Dihydrobiopterin + NADPH + H+ (R11765, EC 1.5.1.3). Catalysed by dihydrofolate reductase: folA.
* O-Acetyl-L-serine <=> S-Sulfo-L-cysteine. O-Acetyl-L-serine + Thiosulfate <=> S-Sulfo-L-cysteine + Acetate (R03132, EC 2.5.1.144). Catalysed by S-sulfo-L-cysteine synthase (O-acetyl-L-serine-dependent): cysM (M4I31_07000).
* Naringenin <=> Naringenin 7-O-beta-D-glucoside. Naringenin 7-O-beta-D-glucoside + H2O <=> Naringenin + beta-D-Glucose (R13081, EC 3.2.1.21). Catalysed by beta-glucosidase: bglX.
* N-Acetylneuraminate <=> N-Acetyl-D-mannosamine. N-Acetylneuraminate <=> N-Acetyl-D-mannosamine + Pyruvate (R01811, EC 4.1.3.3). Catalysed by N-acetylneuraminate lyase: nanA (M4I31_02560).
* L-2,4-Diaminobutanoate <=> 1,3-Diaminopropane. L-2,4-Diaminobutanoate <=> 1,3-Diaminopropane + CO2 (R07650, EC 4.1.1.86). Catalysed by L-2,4-diaminobutyrate decarboxylase: M4I31_10365.
* (S)-4-Hydroxymandelonitrile <=> Dhurrin. Dhurrin + H2O <=> (S)-4-Hydroxymandelonitrile + beta-D-Glucose (R10035, EC 3.2.1.21). Catalysed by beta-glucosidase: bglX.
* N-Acylsphingosine <=> Glucosylceramide. Glucosylceramide + H2O <=> D-Glucose + N-Acylsphingosine (R01498, EC 3.2.1.45). Catalysed by glucosylceramidase: srfJ (M4I31_21120).
* Reduced FMN <=> FMN. Reduced FMN + NADP+ <=> FMN + NADPH + H+ (R05706, EC 1.5.1.38). Catalysed by FMN reductase: ssuE.
* Reduced FMN <=> Prenylated FMNH2. Dimethylallyl phosphate + Reduced FMN <=> Prenylated FMNH2 + Orthophosphate (R11225, EC 2.5.1.129). Catalysed by flavin prenyltransferase: M4I31_04210, M4I31_04910, M4I31_07470.
* L-Ribulose 5-phosphate <=> L-Ribulose. ATP + L-Ribulose <=> ADP + L-Ribulose 5-phosphate (R02439, EC 2.7.1.16). Catalysed by L-ribulokinase: araB.
* S-(Hydroxymethyl)glutathione <=> S-Formylglutathione. S-(Hydroxymethyl)glutathione + NAD+ <=> S-Formylglutathione + NADH + H+ (R06983, EC 1.1.1.284). Catalysed by S-(hydroxymethyl)glutathione dehydrogenase / alcohol dehydrogenase: M4I31_11245.
* S-Formylglutathione <=> Formate. S-Formylglutathione + H2O <=> Formate + Glutathione (R00527, EC 3.1.2.12). Catalysed by S-formylglutathione hydrolase: fghA (M4I31_08215).
* Trimethylamine <=> Trimethylamine N-oxide. Trimethylamine + 2 Ferricytochrome c + H2O <=> Trimethylamine N-oxide + 2 Ferrocytochrome c + 2 H+ (R02560, EC 1.7.2.3). Catalysed by trimethylamine-N-oxide reductase (cytochrome c): torA (M4I31_08110), torA (M4I31_17170); trimethylamine-N-oxide reductase (cytochrome c): torA (M4I31_14500).
* Molybdoenzyme molybdenum cofactor <=> Guanylyl molybdenum cofactor. Molybdoenzyme molybdenum cofactor + GTP <=> Guanylyl molybdenum cofactor + Diphosphate (R11581, EC 2.7.7.77). Catalysed by molybdenum cofactor guanylyltransferase: mobA (M4I31_23315).
* 5-Oxoproline <=> L-Glutamate. ATP + 5-Oxoproline + 2 H2O <=> ADP + Orthophosphate + L-Glutamate (R00251, EC 3.5.2.9). Catalysed by 5-oxoprolinase (ATP-hydrolysing) subunit A: pxpA (M4I31_16095); 5-oxoprolinase (ATP-hydrolysing) subunit B: pxpB (M4I31_16105); 5-oxoprolinase (ATP-hydrolysing) subunit C: M4I31_16100.
* Propanoate <=> Propanoyl-CoA. ATP + Propanoate + CoA <=> AMP + Diphosphate + Propanoyl-CoA (R00925, EC 6.2.1.1, 6.2.1.17). Catalysed by acetyl-CoA synthetase: acs; propionyl-CoA synthetase: prpE (M4I31_18275).
* Propanoate <=> Propanoyl phosphate. ATP + Propanoate <=> ADP + Propanoyl phosphate (R01353, EC 2.7.2.1, 2.7.2.15). Catalysed by acetate kinase: ackA; propionate kinase: tdcD (M4I31_03090); propionate kinase: M4I31_09055.
* D-Galactosamine 6-phosphate <=> D-Tagatose 6-phosphate. D-Galactosamine 6-phosphate + H2O <=> D-Tagatose 6-phosphate + Ammonia (R08365, EC 3.5.99.-). Catalysed by D-galactosamine 6-phosphate deaminase/isomerase: M4I31_03005.
* D-Tagatose 6-phosphate <=> D-Tagatose 1,6-bisphosphate. D-Tagatose 6-phosphate + ATP <=> D-Tagatose 1,6-bisphosphate + ADP (R03236, EC 2.7.1.11). Catalysed by 6-phosphofructokinase 1: pfkA; 6-phosphofructokinase 2: pfkB.
* D-Tagatose 1,6-bisphosphate <=> D-Glyceraldehyde 3-phosphate. D-Tagatose 1,6-bisphosphate <=> Glycerone phosphate + D-Glyceraldehyde 3-phosphate (R01069, EC 4.1.2.40). Catalysed by tagatose 1,6-diphosphate aldolase GatY/KbaY: kbaY (M4I31_03000); D-tagatose-1,6-bisphosphate aldolase subunit GatZ/KbaZ: kbaZ (M4I31_03035).
* D-Tagatose 6-phosphate <=> D-Tagatose 1,6-bisphosphate. CTP + D-Tagatose 6-phosphate <=> CDP + D-Tagatose 1,6-bisphosphate (R03237, EC 2.7.1.11). Catalysed by 6-phosphofructokinase 1: pfkA; 6-phosphofructokinase 2: pfkB.
* D-Tagatose 6-phosphate <=> D-Tagatose 1,6-bisphosphate. UTP + D-Tagatose 6-phosphate <=> UDP + D-Tagatose 1,6-bisphosphate (R03238, EC 2.7.1.11). Catalysed by 6-phosphofructokinase 1: pfkA; 6-phosphofructokinase 2: pfkB.
* D-Tagatose 6-phosphate <=> D-Tagatose 1,6-bisphosphate. ITP + D-Tagatose 6-phosphate <=> IDP + D-Tagatose 1,6-bisphosphate (R03239, EC 2.7.1.11). Catalysed by 6-phosphofructokinase 1: pfkA; 6-phosphofructokinase 2: pfkB.
* myo-Inositol 4-phosphate <=> myo-Inositol. myo-Inositol 4-phosphate + H2O <=> myo-Inositol + Orthophosphate (R01186, EC 3.1.3.25). Catalysed by myo-inositol-1(or 4)-monophosphatase: suhB.
* Glycerone <=> Glycerone phosphate. Phosphoenolpyruvate + Glycerone <=> Pyruvate + Glycerone phosphate (R01012, EC 2.7.1.121). Catalysed by phosphoenolpyruvate---glycerone phosphotransferase subunit DhaK: dhaK (M4I31_10275); phosphoenolpyruvate---glycerone phosphotransferase subunit DhaL: dhaL (M4I31_10270); phosphoenolpyruvate---glycerone phosphotransferase subunit DhaM: dhaM (M4I31_10265).
* Glycerone <=> Glycerol. Glycerol + NAD+ <=> Glycerone + NADH + H+ (R01034, EC 1.1.1.6). Catalysed by glycerol dehydrogenase: M4I31_03275, M4I31_22610.
* 4-Aminobutyraldehyde <=> 4-Aminobutanoate. 4-Aminobutyraldehyde + NAD+ + H2O <=> 4-Aminobutanoate + NADH + H+ (R02549, EC 1.2.1.19). Catalysed by aminobutyraldehyde dehydrogenase: patD.
* Putrescine <=> N-Acetylputrescine. Acetyl-CoA + Putrescine <=> CoA + N-Acetylputrescine (R01154, EC 2.3.1.57). Catalysed by diamine N-acetyltransferase: speG (M4I31_12045).
* Putrescine <=> 4-Aminobutyraldehyde. Putrescine + 2-Oxoglutarate <=> 4-Aminobutyraldehyde + L-Glutamate (R01155, EC 2.6.1.82). Catalysed by putrescine aminotransferase: ygjG.
* Spermidine <=> 1,3-Diaminopropane + 4-Aminobutyraldehyde. Spermidine + Oxygen + H2O <=> 1,3-Diaminopropane + 4-Aminobutyraldehyde + Hydrogen peroxide (R01914, EC 1.5.99.6). Catalysed by spermidine dehydrogenase: M4I31_12815.
* Spermidine <=> 1,3-Diaminopropane + 4-Aminobutyraldehyde. Spermidine + Acceptor + H2O <=> 1,3-Diaminopropane + 4-Aminobutyraldehyde + Reduced acceptor (R01915, EC 1.5.99.6). Catalysed by spermidine dehydrogenase: M4I31_12815.
* 3,4-Dihydroxymandelaldehyde <=> 3,4-Dihydroxyphenylethyleneglycol. 3,4-Dihydroxyphenylethyleneglycol + NAD+ <=> 3,4-Dihydroxymandelaldehyde + NADH + H+ (R04880, EC 1.1.1.1). Catalysed by alcohol dehydrogenase: fucO; S-(hydroxymethyl)glutathione dehydrogenase / alcohol dehydrogenase: M4I31_11245; acetaldehyde dehydrogenase / alcohol dehydrogenase: adhE; alcohol dehydrogenase: fucO, yiaY (M4I31_00760).
* Creatinine <=> N-Methylhydantoin. Creatinine + H2O <=> N-Methylhydantoin + Ammonia (R02922, EC 3.5.4.21). Catalysed by cytosine/creatinine deaminase: M4I31_02580.
* L-Glutamate 5-semialdehyde <=> L-Glutamate. L-Glutamate 5-semialdehyde + NAD+ + H2O <=> L-Glutamate + NADH + H+ (R00245, EC 1.2.1.88). Catalysed by RHH-type transcriptional regulator, proline utilization regulon repressor / proline dehydrogenase / delta 1-pyrroline-5-carboxylate dehydrogenase: putA.
* 3'-Phosphoadenylyl sulfate <=> Adenylyl sulfate. 3'-Phosphoadenylyl sulfate + H2O <=> Adenylyl sulfate + Orthophosphate (R00508, EC 3.1.3.7). Catalysed by 3'(2'), 5'-bisphosphate nucleotidase: cysQ (M4I31_21240).
* D-Galactose <=> D-Tagatose (R13545, EC 5.3.1.4). Catalysed by L-arabinose isomerase: araA.
* Lactose <=> alpha-D-Glucose + D-Galactose. Lactose + H2O <=> alpha-D-Glucose + D-Galactose (R01678, EC 3.2.1.23). Catalysed by beta-galactosidase: M4I31_18260.
* sn-Glycerol 3-phosphate <=> Glycerone phosphate. sn-Glycerol 3-phosphate + NAD+ <=> Glycerone phosphate + NADH + H+ (R00842, EC 1.1.1.94). Catalysed by glycerol-3-phosphate dehydrogenase (NAD(P)+): gpsA (M4I31_00675).
* sn-Glycerol 3-phosphate <=> Glycerone phosphate. sn-Glycerol 3-phosphate + NADP+ <=> Glycerone phosphate + NADPH + H+ (R00844, EC 1.1.1.94). Catalysed by glycerol-3-phosphate dehydrogenase (NAD(P)+): gpsA.
* sn-Glycerol 3-phosphate <=> Glycerol. ATP + Glycerol <=> ADP + sn-Glycerol 3-phosphate (R00847, EC 2.7.1.30). Catalysed by glycerol kinase: M4I31_01250, M4I31_16975, glpK (M4I31_22730).
* sn-Glycerol 3-phosphate <=> Glycerone phosphate. sn-Glycerol 3-phosphate + FAD <=> Glycerone phosphate + FADH2 (R00848, EC 1.1.5.3). Catalysed by glycerol-3-phosphate dehydrogenase: M4I31_01255, glpD (M4I31_01565), glpA (M4I31_07775); glycerol-3-phosphate dehydrogenase subunit B: glpB (M4I31_07770); glycerol-3-phosphate dehydrogenase subunit C: glpC (M4I31_07765).
* sn-Glycerol 3-phosphate <=> 1-Acyl-sn-glycerol 3-phosphate. Acyl phosphate + sn-Glycerol 3-phosphate <=> 1-Acyl-sn-glycerol 3-phosphate + Orthophosphate (R12241, EC 2.3.1.275). Catalysed by acyl phosphate:glycerol-3-phosphate acyltransferase: plsY (M4I31_03480).
* Acylglycerone phosphate <=> O-Alkylglycerone phosphate. Acylglycerone phosphate + Long-chain alcohol <=> O-Alkylglycerone phosphate + Long-chain acid anion (R04311, EC 2.5.1.26). Catalysed by alkyldihydroxyacetonephosphate synthase: M4I31_01260.
* 1-Organyl-2-lyso-sn-glycero-3-phosphocholine <=> 1-Radyl-2-acyl-sn-glycero-3-phosphocholine. 1-Radyl-2-acyl-sn-glycero-3-phosphocholine + H2O <=> 1-Organyl-2-lyso-sn-glycero-3-phosphocholine + Carboxylate (R07387, EC 3.1.1.4). Catalysed by phospholipase A1/A2: pldA.
* 1,2-Diacyl-sn-glycerol <=> Phosphatidate. ATP + 1,2-Diacyl-sn-glycerol <=> ADP + Phosphatidate (R02240, EC 2.7.1.107). Catalysed by diacylglycerol kinase (ATP): M4I31_22055.
* N-Acetyl-D-glucosamine 6-phosphate <=> D-Glucosamine 6-phosphate. N-Acetyl-D-glucosamine 6-phosphate + H2O <=> D-Glucosamine 6-phosphate + Acetate (R02059, EC 3.5.1.25). Catalysed by N-acetylglucosamine-6-phosphate deacetylase: nagA (M4I31_16245).
* N-Acetyl-D-glucosamine 6-phosphate <=> N-Acetyl-D-mannosamine 6-phosphate (R02087, EC 5.1.3.9). Catalysed by N-acylglucosamine-6-phosphate 2-epimerase: M4I31_04810.
* N-Acetyl-D-glucosamine 6-phosphate <=> N-Acetylmuramic acid 6-phosphate. (R)-Lactate + N-Acetyl-D-glucosamine 6-phosphate <=> N-Acetylmuramic acid 6-phosphate + H2O (R08555, EC 4.2.1.126). Catalysed by N-acetylmuramic acid 6-phosphate etherase: murQ (M4I31_06325).
* Ethylene glycol <=> Glycolaldehyde. Ethylene glycol + NAD+ <=> Glycolaldehyde + NADH + H+ (R01781, EC 1.1.1.77). Catalysed by lactaldehyde reductase: fucO (M4I31_04700).
* 5-Dehydro-4-deoxy-D-glucuronate <=> (4S)-4,6-Dihydroxy-2,5-dioxohexanoate (R04383, EC 5.3.1.17). Catalysed by 4-deoxy-L-threo-5-hexosulose-uronate ketol-isomerase: kduI (M4I31_04445).
* 4-Deoxy-L-threo-hex-4-enopyranuronate <=> 5-Dehydro-4-deoxy-D-glucuronate (R13196, EC 4.2.99.25). Catalysed by unsaturated pyranuronate lyase: M4I31_04465.
* Ethanolamine <=> Acetaldehyde. Ethanolamine <=> Acetaldehyde + Ammonia (R00749, EC 4.3.1.7). Catalysed by ethanolamine ammonia-lyase large subunit: eutB (M4I31_06890); ethanolamine ammonia-lyase small subunit: eutC (M4I31_06895); ethanolamine utilization protein EutA: eutA (M4I31_06885).
* CDP-diacylglycerol <=> Phosphatidylglycerophosphate. CDP-diacylglycerol + sn-Glycerol 3-phosphate <=> CMP + Phosphatidylglycerophosphate (R01801, EC 2.7.8.5). Catalysed by CDP-diacylglycerol---glycerol-3-phosphate 3-phosphatidyltransferase: pgsA (M4I31_09550).
* Phosphatidylglycerophosphate <=> Phosphatidylglycerol. Phosphatidylglycerophosphate + H2O <=> Phosphatidylglycerol + Orthophosphate (R02029, EC 3.1.3.27). Catalysed by phosphatidylglycerophosphatase A: pgpA (M4I31_17835); phosphatidylglycerophosphatase B: pgpB (M4I31_10755).
* Cardiolipin <=> Phosphatidylglycerol. 2 Phosphatidylglycerol <=> Cardiolipin + Glycerol (R07390, EC 2.7.8.-). Catalysed by cardiolipin synthase A/B: cls (M4I31_10600), clsB (M4I31_15670).
* D-Glucose 6-phosphate <=> D-Glucose. ATP + D-Glucose <=> ADP + D-Glucose 6-phosphate (R00299, EC 2.7.1.2). Catalysed by glucokinase: glk.
* D-Glucose 6-phosphate <=> D-Fructose 6-phosphate (R00771, EC 5.3.1.9). Catalysed by glucose-6-phosphate isomerase: pgi; glucose-6-phosphate isomerase, archaeal: M4I31_20040, M4I31_20045.
* Lactosylceramide <=> Glucosylceramide. Lactosylceramide + H2O <=> Glucosylceramide + D-Galactose (R03355, EC 3.2.1.23). Catalysed by beta-galactosidase: M4I31_18260.
* Glutathione <=> Cys-Gly. Glutathione + H2O <=> Cys-Gly + L-Glutamate (R00494, EC 3.4.19.13). Catalysed by gamma-glutamyltranspeptidase / glutathione hydrolase: ggt (M4I31_01465).
* Cys-Gly <=> Glycine + L-Cysteine. Cys-Gly + H2O <=> L-Cysteine + Glycine (R00899, EC 3.4.11.1, 3.4.11.2, 3.4.11.23, 3.4.13.-). Catalysed by leucyl aminopeptidase: pepA (M4I31_20800); aminopeptidase N: pepN (M4I31_15010); dipeptidase D: pepD (M4I31_18695); PepB aminopeptidase: pepB (M4I31_06540).
* Glutathione <=> (5-L-Glutamyl)-L-amino acid. Glutathione + L-Amino acid <=> Cys-Gly + (5-L-Glutamyl)-L-amino acid (R01262, EC 2.3.2.2). Catalysed by gamma-glutamyltranspeptidase / glutathione hydrolase: ggt.
* Glutathione <=> R-S-Glutathione. RX + Glutathione <=> Halide + R-S-Glutathione (R03522, EC 2.5.1.18). Catalysed by glutathione S-transferase: yfcF (M4I31_07520), gstA (M4I31_12550), M4I31_15405.
* R-S-Glutathione <=> R-S-Cysteinylglycine. R-S-Glutathione + H2O <=> R-S-Cysteinylglycine + L-Glutamate (R03916, EC 2.3.2.2). Catalysed by gamma-glutamyltranspeptidase / glutathione hydrolase: ggt.
* R-S-Cysteinylglycine <=> S-Substituted L-cysteine. R-S-Cysteinylglycine + H2O <=> S-Substituted L-cysteine + Glycine (R04951, EC 3.4.11.1, 3.4.11.2, 3.4.11.23, 3.4.13.-). Catalysed by leucyl aminopeptidase: pepA; aminopeptidase N: pepN; dipeptidase D: pepD; PepB aminopeptidase: pepB.
* Glutathione disulfide <=> Glutathione. 2 Glutathione + NADP+ <=> Glutathione disulfide + NADPH + H+ (R00115, EC 1.8.1.7). Catalysed by glutathione reductase (NADPH): gorA (M4I31_01175).
* Glutathione <=> 5-Oxoproline + Cys-Gly. Glutathione <=> Cys-Gly + 5-Oxoproline (R11861, EC 4.3.2.7). Catalysed by glutathione-specific gamma-glutamylcyclotransferase: M4I31_10445.
* Glutathione disulfide <=> Glutathione. Hydrogen peroxide + 2 Glutathione <=> Glutathione disulfide + 2 H2O (R00274, EC 1.11.1.9). Catalysed by glutathione peroxidase: M4I31_13185.
* Tetrathionate <=> Thiosulfate. Tetrathionate + 2 e- <=> 2 Thiosulfate (R10150). Catalysed by tetrathionate reductase subunit A: ttrA (M4I31_12935); tetrathionate reductase subunit B: ttrB (M4I31_12925); tetrathionate reductase subunit C: ttrC (M4I31_12930).
* L-Fucose <=> L-Fuculose (R03163, EC 5.3.1.25, 5.3.1.3). Catalysed by L-fucose/D-arabinose isomerase: fucI (M4I31_04665).
* L-Fuculose <=> L-Fuculose 1-phosphate. ATP + L-Fuculose <=> ADP + L-Fuculose 1-phosphate (R03241, EC 2.7.1.51). Catalysed by L-fuculokinase: fucK (M4I31_04660).
* L-Fuculose 1-phosphate <=> Glycerone phosphate. L-Fuculose 1-phosphate <=> Glycerone phosphate + (S)-Lactaldehyde (R02262, EC 4.1.2.17). Catalysed by L-fuculose-phosphate aldolase: fucA.
* Pyridoxal <=> Pyridoxal phosphate. Pyridoxal phosphate + H2O <=> Pyridoxal + Orthophosphate (R00173, EC 3.1.3.74). Catalysed by pyridoxal phosphatase: M4I31_15785; sugar-phosphatase / pyridoxal phosphatase: yigL.
* (R)-Malate <=> Pyruvate. (R)-Malate + NAD+ <=> Pyruvate + CO2 + NADH + H+ (R00215, EC 1.1.1.83). Catalysed by tartrate dehydrogenase/decarboxylase / D-malate dehydrogenase: M4I31_10160.
* (R,R)-Tartaric acid <=> Oxaloacetate. (R,R)-Tartaric acid <=> Oxaloacetate + H2O (R00339, EC 4.2.1.32). Catalysed by L(+)-tartrate dehydratase alpha subunit: ttdA (M4I31_03470); L(+)-tartrate dehydratase beta subunit: ttdB (M4I31_03465).
* 4-Hydroxy-2-oxoglutarate <=> Glyoxylate. 4-Hydroxy-2-oxoglutarate <=> Pyruvate + Glyoxylate (R00470, EC 4.1.3.42). Catalysed by 2-dehydro-3-deoxyphosphogluconate aldolase / (4S)-4-hydroxy-2-oxoglutarate aldolase: kdgA.
* L-Asparagine <=> L-Aspartate. ATP + L-Aspartate + Ammonia <=> AMP + Diphosphate + L-Asparagine (R00483, EC 6.3.1.1). Catalysed by aspartate--ammonia ligase: asnA (M4I31_23855).
* L-Asparagine <=> L-Aspartate. L-Asparagine + H2O <=> L-Aspartate + Ammonia (R00485, EC 3.5.1.1). Catalysed by L-asparaginase: fraE (M4I31_01160), ansB (M4I31_03905), ansA (M4I31_13460); L-asparaginase / beta-aspartyl-peptidase: iaaA (M4I31_15460).
* L-Asparagine <=> L-Aspartate. ATP + L-Aspartate + L-Glutamine + H2O <=> AMP + Diphosphate + L-Asparagine + L-Glutamate (R00578, EC 6.3.5.4). Catalysed by asparagine synthase (glutamine-hydrolysing): asnB (M4I31_16260).
* ITP <=> IDP. ITP + H2O <=> IDP + Orthophosphate (R00719, EC 3.6.1.73). Catalysed by inosine/xanthosine triphosphatase: yjjX (M4I31_20215).
* ITP <=> IMP. ITP + H2O <=> IMP + Diphosphate (R00720, EC 3.6.1.66). Catalysed by XTP/dITP diphosphohydrolase: M4I31_03915; nucleoside triphosphate diphosphatase: mazG.
* ITP <=> IDP. ATP + IDP <=> ADP + ITP (R00722, EC 2.7.4.6). Catalysed by nucleoside-diphosphate kinase: ndk.
* Ethanol <=> Acetaldehyde. Ethanol + NADP+ <=> Acetaldehyde + NADPH + H+ (R00746, EC 1.1.1.2). Catalysed by alcohol/geraniol dehydrogenase (NADP+): M4I31_20750; alcohol dehydrogenase (NADP+): M4I31_11060.
* Ethanol <=> Acetaldehyde. Ethanol + NAD+ <=> Acetaldehyde + NADH + H+ (R00754, EC 1.1.1.1). Catalysed by alcohol dehydrogenase: fucO; S-(hydroxymethyl)glutathione dehydrogenase / alcohol dehydrogenase: M4I31_11245; alcohol dehydrogenase: eutG (M4I31_06875); acetaldehyde dehydrogenase / alcohol dehydrogenase: adhE; alcohol dehydrogenase: fucO, yiaY.
* D-Sorbitol <=> D-Fructose. D-Sorbitol + NAD+ <=> D-Fructose + NADH + H+ (R00875, EC 1.1.1.14). Catalysed by L-iditol 2-dehydrogenase: M4I31_13495.
* D-Ribose <=> D-Ribose 5-phosphate. ATP + D-Ribose <=> ADP + D-Ribose 5-phosphate (R01051, EC 2.7.1.15). Catalysed by ribokinase: rbsK (M4I31_23815).
* ADP-ribose <=> D-Ribose 5-phosphate. ADP-ribose + H2O <=> AMP + D-Ribose 5-phosphate (R01054, EC 3.6.1.13, 3.6.1.-). Catalysed by ADP-ribose diphosphatase: nudF (M4I31_03590); ADP compounds hydrolase: nudE (M4I31_01685).
* Butanal <=> Butanoyl-CoA. Butanal + CoA + NAD+ <=> Butanoyl-CoA + NADH + H+ (R01172, EC 1.2.1.10). Catalysed by acetaldehyde dehydrogenase / alcohol dehydrogenase: adhE; acetaldehyde dehydrogenase: M4I31_18165.
* 2-Oxosuccinamate <=> Oxaloacetate. 2-Oxosuccinamate + H2O <=> Oxaloacetate + Ammonia (R00348, EC 3.5.1.3). Catalysed by omega-amidase: M4I31_19010.
* Phenyllactate <=> Phenylpyruvate. Phenyllactate + NAD+ <=> Phenylpyruvate + NADH + H+ (R01370, EC 1.1.1.237). Catalysed by hydroxycarboxylate dehydrogenase B: M4I31_15600.
* Phenyllactate <=> Phenylpyruvate. Phenyllactate + NADP+ <=> Phenylpyruvate + NADPH + H+ (R01371, EC 1.1.1.237). Catalysed by hydroxycarboxylate dehydrogenase B: M4I31_15600.
* Acyl-[acyl-carrier protein] <=> trans-2,3-Dehydroacyl-[acyl-carrier protein]. Acyl-[acyl-carrier protein] + NADP+ <=> trans-2,3-Dehydroacyl-[acyl-carrier protein] + NADPH + H+ (R01404, EC 1.3.1.10). Catalysed by enoyl-[acyl-carrier protein] reductase I: fabI.
* 5-Methylcytosine <=> Thymine. 5-Methylcytosine + H2O <=> Thymine + Ammonia (R01411, EC 3.5.4.1). Catalysed by cytosine/creatinine deaminase: M4I31_02580.
* 2-Dehydro-3-deoxy-D-xylonate <=> Pyruvate. 2-Dehydro-3-deoxy-D-xylonate <=> Pyruvate + Glycolaldehyde (R01782, EC 4.1.2.28). Catalysed by 2-dehydro-3-deoxy-D-pentonate aldolase: M4I31_00195, M4I31_23040.
* D-Xylose <=> D-Xylulose (R01432, EC 5.3.1.5). Catalysed by xylose isomerase: xylA.
* Cob(I)alamin <=> Cobamide coenzyme. ATP + Cob(I)alamin <=> Triphosphate + Cobamide coenzyme (R01492, EC 2.5.1.154, 2.5.1.17). Catalysed by cob(I)alamin adenosyltransferase: M4I31_03285; ethanolamine utilization cobalamin adenosyltransferase: eutT (M4I31_06845); cob(I)alamin adenosyltransferase: cobO.
* Deoxycytidine <=> dCMP. dCMP + H2O <=> Deoxycytidine + Orthophosphate (R01664, EC 3.1.3.5, 3.1.3.89, 3.1.3.-). Catalysed by 5'-nucleotidase: nagD; 5'/3'-nucleotidase: surE; 5'-deoxynucleotidase: yfbR; pyrimidine 5'-nucleotidase: yjjG; 5'-nucleotidase / UDP-sugar diphosphatase: ushA.
* Butanoic acid <=> Butanoyl-CoA. Butanoyl-CoA + Acetate <=> Butanoic acid + Acetyl-CoA (R01179, EC 2.8.3.8). Catalysed by acetate CoA/acetoacetate CoA-transferase alpha subunit: atoD; acetate CoA/acetoacetate CoA-transferase beta subunit: M4I31_07835; acetate CoA-transferase: M4I31_13080.
* Pyridoxal <=> Pyridoxamine. Pyridoxamine + H2O + Oxygen <=> Pyridoxal + Ammonia + Hydrogen peroxide (R01710, EC 1.4.3.5). Catalysed by pyridoxamine 5'-phosphate oxidase: pdxH.
* Pyridoxal <=> Pyridoxine. Pyridoxine + Oxygen <=> Pyridoxal + Hydrogen peroxide (R01711, EC 1.4.3.5). Catalysed by pyridoxamine 5'-phosphate oxidase: pdxH.
* (R)-S-Lactoylglutathione <=> (R)-Lactate. (R)-S-Lactoylglutathione + H2O <=> Glutathione + (R)-Lactate (R01736, EC 3.1.2.6). Catalysed by hydroxyacylglutathione hydrolase: M4I31_15035, gloB (M4I31_19095).
* 2-Keto-D-gluconic acid <=> D-Gluconic acid. D-Gluconic acid + NADP+ <=> 2-Keto-D-gluconic acid + NADPH + H+ (R01739, EC 1.1.1.215). Catalysed by glyoxylate/hydroxypyruvate/2-ketogluconate reductase: ghrB.
* 2-Keto-D-gluconic acid <=> D-Gluconic acid. D-Gluconic acid + FAD <=> 2-Keto-D-gluconic acid + FADH2 (R01741, EC 1.1.99.3). Catalysed by gluconate 2-dehydrogenase alpha chain: M4I31_14675; gluconate 2-dehydrogenase gamma chain: M4I31_14680; gluconate 2-dehydrogenase (acceptor) , cytochrome c subunit: M4I31_14670.
* O-Acetyl-L-homoserine <=> L-Homoserine. Acetyl-CoA + L-Homoserine <=> CoA + O-Acetyl-L-homoserine (R01776, EC 2.3.1.31). Catalysed by homoserine O-succinyltransferase/O-acetyltransferase: metA.
* Quinate <=> 3-Dehydroquinate. Quinate + NAD+ <=> 3-Dehydroquinate + NADH + H+ (R01872, EC 1.1.1.282). Catalysed by quinate/shikimate dehydrogenase: ydiB.
* Glutathionylspermidine <=> Spermidine + Glutathione. ATP + Glutathione + Spermidine <=> ADP + Orthophosphate + Glutathionylspermidine (R01917, EC 6.3.1.8). Catalysed by glutathionylspermidine amidase/synthetase: gss (M4I31_03795).
* Glutathionylspermidine <=> Spermidine + Glutathione. Glutathionylspermidine + H2O <=> Glutathione + Spermidine (R01918, EC 3.5.1.78). Catalysed by glutathionylspermidine amidase/synthetase: gss.
* O-Acetyl-L-homoserine <=> L-Homocysteine. O-Acetyl-L-homoserine + Thiosulfate + Thioredoxin + H+ <=> L-Homocysteine + Sulfite + Thioredoxin disulfide + Acetate (R02026). Catalysed by cystathionine gamma-synthase: metB.
* Mannitol <=> D-Mannitol 1-phosphate. D-Mannitol 1-phosphate + H2O <=> Mannitol + Orthophosphate (R02167, EC 3.1.3.22). Catalysed by mannitol-1-/sugar-/sorbitol-6-phosphatase: M4I31_07560; mannitol-1-/sugar-/sorbitol-6-/2-deoxyglucose-6-phosphatase: hxpB (M4I31_13260).
* D-Mannitol 1-phosphate <=> D-Fructose 6-phosphate. D-Mannitol 1-phosphate + NAD+ <=> D-Fructose 6-phosphate + NADH + H+ (R00758, EC 1.1.1.17). Catalysed by mannitol-1-phosphate 5-dehydrogenase: mtlD (M4I31_00725).
* Propane-1,2-diol <=> (S)-Lactaldehyde. Propane-1,2-diol + NAD+ <=> (S)-Lactaldehyde + NADH + H+ (R02257, EC 1.1.1.77). Catalysed by lactaldehyde reductase: fucO.
* (S)-Lactaldehyde <=> (S)-Lactate. (S)-Lactaldehyde + NAD+ + H2O <=> (S)-Lactate + NADH + H+ (R01446, EC 1.2.1.22). Catalysed by lactaldehyde dehydrogenase / glycolaldehyde dehydrogenase: aldA.
* (S)-Lactaldehyde <=> Methylglyoxal. (S)-Lactaldehyde + NAD+ <=> Methylglyoxal + NADH + H+ (R10715, EC 1.1.1.6). Catalysed by glycerol dehydrogenase: M4I31_03275, M4I31_22610.
* Arachidonate <=> Phosphatidylcholine. Phosphatidylcholine + H2O <=> 1-Acyl-sn-glycero-3-phosphocholine + Arachidonate (R01317, EC 3.1.1.4). Catalysed by phospholipase A1/A2: pldA.
* Nicotinamide-beta-riboside <=> Nicotinamide. Nicotinamide-beta-riboside + Orthophosphate <=> Nicotinamide + alpha-D-Ribose 1-phosphate (R02294, EC 2.4.2.1). Catalysed by purine-nucleoside phosphorylase: xapA; purine-nucleoside phosphorylase: deoD.
* Nicotinamide-beta-riboside <=> Nicotinamide D-ribonucleotide. Nicotinamide D-ribonucleotide + H2O <=> Nicotinamide-beta-riboside + Orthophosphate (R02323, EC 3.1.3.5). Catalysed by 5'-nucleotidase: nagD; 5'/3'-nucleotidase: surE; 5'-nucleotidase / UDP-sugar diphosphatase: ushA.
* Nicotinamide D-ribonucleotide <=> NAD+. NAD+ + H2O <=> AMP + Nicotinamide D-ribonucleotide (R00103, EC 3.6.1.22, 3.6.1.9). Catalysed by NAD+ diphosphatase: nudC; nucleoside triphosphate diphosphatase: mazG.
* Nicotinamide D-ribonucleotide <=> NAD+. ATP + Nicotinamide D-ribonucleotide <=> Diphosphate + NAD+ (R00137, EC 2.7.7.1, 2.7.7.18). Catalysed by nicotinate-nucleotide adenylyltransferase: nadD; HTH-type transcriptional regulator, transcriptional repressor of NAD biosynthesis genes: nadR.
* Nicotinamide D-ribonucleotide <=> Nicotinamide. Nicotinamide D-ribonucleotide + Diphosphate <=> Nicotinamide + 5-Phospho-alpha-D-ribose 1-diphosphate (R01271, EC 2.4.2.12). Catalysed by nicotinamide phosphoribosyltransferase: M4I31_01850.
* Nicotinamide D-ribonucleotide <=> Nicotinate D-ribonucleotide. Nicotinamide D-ribonucleotide + H2O <=> Nicotinate D-ribonucleotide + Ammonia (R02322, EC 3.5.1.42). Catalysed by nicotinamide-nucleotide amidase: pncC (M4I31_05310).
* Nicotinamide-beta-riboside <=> Nicotinamide D-ribonucleotide. ATP + Nicotinamide-beta-riboside <=> ADP + Nicotinamide D-ribonucleotide (R02324, EC 2.7.1.22). Catalysed by HTH-type transcriptional regulator, transcriptional repressor of NAD biosynthesis genes: nadR.
